# Cardiolipin Biosynthesis CL(i-12:0/14:0/15:0/24:0) (SMP0230925)

Organism: Homo sapiens
Category: Metabolite Pathway / Metabolic

## Description
Cardiolipin (CL) is an important component of the inner mitochondrial membrane where it constitutes about 20% of the total lipid composition. It is essential for the optimal function of numerous enzymes that are involved in mitochondrial energy metabolism (Wikipedia). Cardiolipin biosynthesis occurs mainly in the mitochondria, but there also exists an alternative synthesis route for CDP-diacylglycerol that takes place in the endoplasmic reticulum. This second route may supplement this pathway. All membrane-localized enzymes are coloured dark green in the image. First, dihydroxyacetone phosphate (or glycerone phosphate) from glycolysis is used by the cytosolic enzyme glycerol-3-phosphate dehydrogenase [NAD(+)] to synthesize sn-glycerol 3-phosphate. Second, the mitochondrial outer membrane enzyme glycerol-3-phosphate acyltransferase esterifies an acyl-group to the sn-1 position of sn-glycerol 3-phosphate to form 1-acyl-sn-glycerol 3-phosphate (lysophosphatidic acid or LPA). Third, the enzyme 1-acyl-sn-glycerol-3-phosphate acyltransferase converts LPA into phosphatidic acid (PA or 1,2-diacyl-sn-glycerol 3-phosphate) by esterifying an acyl-group to the sn-2 position of the glycerol backbone. PA is then transferred to the inner mitochondrial membrane to continue cardiolipin synthesis. Fourth, magnesium-dependent phosphatidate cytidylyltransferase catalyzes the conversion of PA into CDP-diacylglycerol. Fifth, CDP-diacylglycerol--glycerol-3-phosphate 3-phosphatidyltransferase synthesizes phosphatidylglycerophosphate (PGP). Sixth, phosphatidylglycerophosphatase and protein-tyrosine phosphatase dephosphorylates PGP to form phosphatidylglycerol (PG). Last, cardiolipin synthase catalyzes the synthesis of cardiolipin by transferring a phosphatidyl group from a second CDP-diacylglycerol to PG. It requires a divalent metal cation cofactor.

## Reactions among these elements
1. Dihydroxyacetone phosphate + NADH => Glycerol 3-phosphate + NAD; catalyst: Glycerol-3-phosphate dehydrogenase [NAD(+)], cytoplasmic (GPD1)
2. Isododecanoyl-CoA + Glycerol 3-phosphate => Coenzyme A + LysoPA(i-12:0/0:0); catalyst: Glycerol-3-phosphate acyltransferase (GPAM)

## Proteins
Glycerol-3-phosphate dehydrogenase [NAD(+)], cytoplasmic (GPD1, P21695); 1-Acyl-sn-glycerol-3-phosphate acyltransferase epsilon (AGPAT5, Q9NUQ2); Phosphatidate cytidylyltransferase 2 (CDS2, O95674); CDP-diacylglycerol--glycerol-3-phosphate 3-phosphatidyltransferase, mitochondrial (PGS1, Q32NB8); Phosphatidylglycerophosphatase and protein-tyrosine phosphatase 1 (PTPMT1, Q8WUK0); Cardiolipin synthase (CRLS1, Q9UJA2); Glycerol-3-phosphate acyltransferase

## Genes in the diagram
GPAM

## Metabolites
CDP-DG(15:0/24:0); Coenzyme A; Cytidine monophosphate; Cytidine triphosphate; Dihydroxyacetone phosphate; Glycerol 3-phosphate; Hydrogen Ion; Isododecanoyl-CoA; LysoPA(i-12:0/0:0); NAD; NADH; PG(16:0/16:0); Phosphate; Pyrophosphate; Tetradecanoyl-CoA ; Water

## References
PMID 16678169, PMID 21173190, PMID 22409430, PMID 18238778, PMID 16460752, PMID 24549054, PMID 7772607, PMID 14702039, PMID 17974005